A KEGG organism pathway
Organism: Enterobacter hormaechei subsp. hoffmannii ECNIH3 (Prokaryotes > Bacteria > Enterobacteria > Enterobacter)
Genes are placed on KEGG's reference pathway by orthology. The organism may not use every step.

Reaction sequence 1
1) 3-Phospho-D-glycerate => 3-Phosphonooxypyruvate. 3-Phospho-D-glycerate + NAD+ <=> 3-Phosphonooxypyruvate + NADH + H+ (R01513, EC 1.1.1.95). Catalysed by D-3-phosphoglycerate dehydrogenase / 2-oxoglutarate reductase: ECNIH3_17860, ECNIH3_20890.
2) 3-Phosphonooxypyruvate => O-Phospho-L-serine. O-Phospho-L-serine + 2-Oxoglutarate <=> 3-Phosphonooxypyruvate + L-Glutamate (R04173, EC 2.6.1.52). Catalysed by phosphoserine aminotransferase: ECNIH3_07480.
3) O-Phospho-L-serine => L-Serine. O-Phospho-L-serine + H2O <=> L-Serine + Orthophosphate (R00582, EC 3.1.3.3). Catalysed by phosphoserine phosphatase: serB (ECNIH3_03260).

Reaction sequence 2 (genes listed for only part of it)
1) Formaldehyde => Glycerone. Reaction R01440. No gene is listed for this step.
2) Glycerone => Glycerone phosphate. Reaction R01011. No gene is listed for this step.
3) Glycerone phosphate <=> D-Fructose 1,6-bisphosphate. D-Fructose 1,6-bisphosphate <=> Glycerone phosphate + D-Glyceraldehyde 3-phosphate (R01068, EC 4.1.2.13). Catalysed by fructose-bisphosphate aldolase, class II: ECNIH3_01885, ECNIH3_17890; fructose-bisphosphate aldolase, class I: ECNIH3_14285.
4) D-Fructose 1,6-bisphosphate => D-Fructose 6-phosphate. D-Fructose 1,6-bisphosphate + H2O <=> D-Fructose 6-phosphate + Orthophosphate (R00762, EC 3.1.3.11). Catalysed by fructose-1,6-bisphosphatase II: ECNIH3_17915, ECNIH3_21580; fructose-1,6-bisphosphatase I: ECNIH3_02535.

Further reactions
- Glycine => L-Serine. 5,10-Methylenetetrahydrofolate + Glycine + H2O <=> Tetrahydrofolate + L-Serine (R00945, EC 2.1.2.1). Catalysed by glycine hydroxymethyltransferase: ECNIH3_15995.
- 2-Phospho-D-glycerate <=> Phosphoenolpyruvate. 2-Phospho-D-glycerate <=> Phosphoenolpyruvate + H2O (R00658, EC 4.2.1.11). Catalysed by enolase 1/2/3: eno (ECNIH3_17110).
- Phosphoenolpyruvate => Oxaloacetate. Orthophosphate + Oxaloacetate <=> H2O + Phosphoenolpyruvate + CO2 (R00345, EC 4.1.1.31). Catalysed by phosphoenolpyruvate carboxylase: ECNIH3_21480.
- Oxaloacetate => (S)-Malate. (S)-Malate + NAD+ <=> Oxaloacetate + NADH + H+ (R00342, EC 1.1.1.37). Catalysed by malate dehydrogenase: ECNIH3_19705.
- Acetate <=> Acetyl phosphate. ATP + Acetate <=> ADP + Acetyl phosphate (R00315, EC 2.7.2.1). Catalysed by acetate kinase: ECNIH3_15090.
- Acetyl phosphate <=> Acetyl-CoA. Acetyl-CoA + Orthophosphate <=> CoA + Acetyl phosphate (R00230, EC 2.3.1.8). Catalysed by phosphate acetyltransferase: ECNIH3_15095.
- Acetate <=> Acetyl-CoA. ATP + Acetate + CoA <=> AMP + Diphosphate + Acetyl-CoA (R00235, EC 6.2.1.1). Catalysed by acetyl-CoA synthetase: ECNIH3_01835.
- (2R)-3-Sulfolactate => 3-Sulfopyruvate. (2R)-3-Sulfolactate + NAD+ <=> 3-Sulfopyruvate + NADH + H+ (R07136, EC 1.1.1.37). Catalysed by malate dehydrogenase: ECNIH3_19705.
- D-Fructose 6-phosphate => D-Fructose 1,6-bisphosphate. ATP + D-Fructose 6-phosphate <=> ADP + D-Fructose 1,6-bisphosphate (R00756, EC 2.7.1.11). Catalysed by 6-phosphofructokinase 1: ECNIH3_21620; 6-phosphofructokinase 2: ECNIH3_08830.
- L-Serine => 5,10-Methylenetetrahydromethanopterin. L-Serine + 5,6,7,8-Tetrahydromethanopterin <=> 5,10-Methylenetetrahydromethanopterin + Glycine + H2O (R09099, EC 2.1.2.1). Catalysed by glycine hydroxymethyltransferase: ECNIH3_15995.
- 2-Phospho-D-glycerate <=> 3-Phospho-D-glycerate (R01518, EC 5.4.2.11, 5.4.2.12). Catalysed by 2,3-bisphosphoglycerate-dependent phosphoglycerate mutase: gpmA (ECNIH3_06540); 2,3-bisphosphoglycerate-independent phosphoglycerate mutase: ECNIH3_00930; 2,3-bisphosphoglycerate-dependent phosphoglycerate mutase: ECNIH3_03305.
- Formate => CO2. Formate + NAD+ <=> H+ + CO2 + NADH (R00519, EC 1.17.1.9). Catalysed by formate dehydrogenase major subunit: ECNIH3_21765, ECNIH3_21770; formate dehydrogenase iron-sulfur subunit: ECNIH3_21775; formate dehydrogenase subunit gamma: ECNIH3_21780.
- CO2 => Formate. CO2 + Hydrogen <=> Formate (R12754, EC 1.17.98.5). Catalysed by formate dehydrogenase (hydrogenase) / hydrogen-dependent carbon dioxide reductase: ECNIH3_01865, ECNIH3_01870, ECNIH3_09040.
- Pyruvate => Phosphoenolpyruvate. ATP + Pyruvate + H2O <=> AMP + Phosphoenolpyruvate + Orthophosphate (R00199, EC 2.7.9.2). Catalysed by pyruvate, water dikinase: ECNIH3_08960.
- Formaldehyde => Formate. Formaldehyde + NAD+ + H2O <=> Formate + NADH + H+ (R00604, EC 1.2.1.46). Catalysed by glutathione-independent formaldehyde dehydrogenase: ECNIH3_18445.
- S-(Hydroxymethyl)glutathione => S-Formylglutathione. S-(Hydroxymethyl)glutathione + NAD+ <=> S-Formylglutathione + NADH + H+ (R06983, EC 1.1.1.284). Catalysed by S-(hydroxymethyl)glutathione dehydrogenase / alcohol dehydrogenase: ECNIH3_10350, ECNIH3_18400.
- S-Formylglutathione => Formate. S-Formylglutathione + H2O <=> Formate + Glutathione (R00527, EC 3.1.2.12). Catalysed by S-formylglutathione hydrolase: ECNIH3_14635, ECNIH3_18410.

Compounds on the reference map, across all species
CO2; Pyruvate; Acetyl-CoA; Acetate; Oxaloacetate; Glycine; Glyoxylate; Formate; L-Serine; Formaldehyde; Phosphoenolpyruvate; L-Tyrosine; D-Fructose 6-phosphate; Tetrahydrofolate; Glycerone phosphate; D-Glyceraldehyde 3-phosphate; Methanol; 5,10-Methylenetetrahydrofolate; (S)-Malate; Hydroxypyruvate; Glycerone; 3-Phospho-D-glycerate; D-Ribulose 5-phosphate; Methylamine; Acetyl phosphate; D-Xylulose 5-phosphate; CO; D-Glycerate; 2-Oxoadipate; D-Fructose 1,6-bisphosphate; Tyramine; Dimethylamine; Trimethylamine; Sulfoacetaldehyde; 2-Phospho-D-glycerate; Methanofuran; Coenzyme F420; Formylmethanofuran; O-Phospho-L-serine; S-Formylglutathione; N-Methyl-L-glutamate; Reduced coenzyme F420; Trimethylamine N-oxide; 5,6,7,8-Tetrahydromethanopterin; 5-Formyl-5,6,7,8-tetrahydromethanopterin; Methane; 3-Phosphonooxypyruvate; Coenzyme M; 2-(Methylthio)ethanesulfonate; 5,10-Methenyltetrahydromethanopterin; L-Malyl-CoA; 5,10-Methylenetetrahydromethanopterin; 5-Methyl-5,6,7,8-tetrahydromethanopterin; Coenzyme B; 5-Amino-6-(1-D-ribitylamino)uracil; Coenzyme M 7-mercaptoheptanoylthreonine-phosphate heterodisulfide; 3-Sulfopyruvate; D-arabino-Hex-3-ulose 6-phosphate; (2R)-O-Phospho-3-sulfolactate; (2R)-3-Sulfolactate; S-(Hydroxymethyl)glutathione; (R)-(Homo)2-citrate; 2-Oxopimelate; 2-Oxosuberate; 7-Oxoheptanoic acid; 7-Mercaptoheptanoic acid; 7-Mercaptoheptanoylthreonine; (-)-threo-Iso(homo)2-citrate; (R)-(Homo)3-citrate; (-)-threo-Iso(homo)3-citrate; 5-Methyl-H4SPT; Tetrahydrosarcinapterin; Coenzyme F420-3; Coenzyme F420-1; Coenzyme F420-0; 7,8-Didemethyl-8-hydroxy-5-deazariboflavin; (2S)-Lactyl-2-diphospho-5'-guanosine; (2S)-2-Phospholactate; cis-(Homo)2-aconitate; cis-(Homo)3-aconitate; gamma-Glutamyltyramine; (5-Formylfuran-3-yl)methyl phosphate; [5-(Aminomethyl)furan-3-yl]methyl phosphate; [5-(Aminomethyl)furan-3-yl]methyl diphosphate; (4-{4-[2-(gamma-L-Glutamylamino)ethyl]phenoxymethyl}furan-2-yl)methanamine; 5-Amino-5-(4-hydroxybenzyl)-6-(D-ribitylimino)-5,6-dihydrouracil; Dehydro coenzyme F420-0; Enolpyruvoyl-2-diphospho-5'-guanosine

The pathway described above: Methane metabolism - Enterobacter hormaechei subsp. hoffmannii ECNIH3
KEGG pathway ecla00680
Class: Metabolism > Energy metabolism

Methane is metabolized principally by methanotrophs and methanogens in the global carbon cycle. Methanotrophs consume methane as the only source of carbon, while methanogens produce methane as a metabolic byproduct. Methylotrophs, which are microorganisms that can obtain energy for growth by oxidizing one-carbon compounds, such as methanol and methane, are situated between methanotrophs and methanogens. Methanogens can obtain energy for growth by converting a limited number of substrates to methane under anaerobic conditions. Three types of methanogenic pathways are known: CO2 to methane, methanol to methane, and acetate to methane. Methanogens use 2-mercaptoethanesulfonate (CoM; coenzyme M) as the terminal methyl carrier in methanogenesis and have four enzymes for CoM biosynthesis. Coenzyme B-Coenzyme M heterodisulfide reductase (Hdr), requiring for the final reaction steps of methanogenic pathway, is divided into two types: cytoplasmic HdrABC in most methanogens and membrane-bound HdrED in Methanosarcina species. In methanotrophs and methyltrophs methane is oxidized to form formaldehyde, which is at the diverging point for further oxidation to CO2 for energy source and assimilation for biosynthesis. There are three pathways that convert formaldehyde to C2 or C3 compounds: serine pathway, ribulose monophosphate pathway, and xylulose monophosphate pathway. The first two pathways are found in prokaryotes and the third is found in yeast. As a special case of methylotrophs, various amines can be used as carbon sources in trimethylamine metabolism.

Modules complete in this genome
- Serine biosynthesis, glycerate-3P => serine (M00020)

Related pathways
- Glycolysis / Gluconeogenesis; Pentose phosphate pathway; Glycine, serine and threonine metabolism; Lysine biosynthesis; Glyoxylate and dicarboxylate metabolism; Other carbon fixation pathways; Riboflavin metabolism; Folate biosynthesis; Nitrogen metabolism; Sulfur metabolism
